One subsystem of Path2Models BMID000000141565, a genome-scale metabolic model of Treponema succinifaciens (strain ATCC 33096 / DSM 2489 / 6091): 2 reactions and 4 genes.
The model assigns no subsystems; reactions are grouped by the KEGG pathway of their KEGG reaction, so a group may be only a fragment of its pathway. Arrows are two-way because the pipeline did not curate directions.

1. L-tyrosine:2-oxoglutarate aminotransferase, EC 2.6.1.1, 2.6.1.5, 2.6.1.57, 2.6.1.9
   2-oxoglutarate + L-tyrosine zwitterion ⇌ 3-(4-hydroxyphenyl)pyruvate + L-glutamate  (intracellular)
   Genes: TRESU_RS06930 or hisC
   KEGG R00734

2. Prephenate:NAD+ oxidoreductase(decarboxylating), EC 1.3.1.12, 1.3.1.43, 1.3.1.52
   prephenate + NAD(+) ⇌ NADH(2-) + CO(2) + 3-(4-hydroxyphenyl)pyruvate  (intracellular)
   Genes: TRESU_RS09435 or MetaCyc_GHSS_1895_MONOMER
   KEGG R01728

Genes: TRESU_RS06930, hisC, TRESU_RS09435, MetaCyc_GHSS_1895_MONOMER

Subsystem: Novobiocin biosynthesis